A KEGG organism pathway
Organism: Streptococcus thermophilus ND03 (Prokaryotes > Bacteria > Bacilli > Streptococcus)
The steps and any description are KEGG's general ones. This genome's genes are matched to them by orthology.

Reaction sequence 1 (genes listed for only part of it)
(1) Pyruvate => (R)-2-Methylmalate. Reaction R07399. No gene is listed for this step.
(2) (R)-2-Methylmalate <=> 2-Methylmaleate. (R)-2-Methylmalate <=> 2-Methylmaleate + H2O (R03896, EC 4.2.1.35). Catalysed by 3-isopropylmalate/(R)-2-methylmalate dehydratase large subunit: STND_1137; 3-isopropylmalate/(R)-2-methylmalate dehydratase small subunit: STND_1136.
(3) 2-Methylmaleate <=> D-erythro-3-Methylmalate. 2-Methylmaleate + H2O <=> D-erythro-3-Methylmalate (R03898, EC 4.2.1.35). Catalysed by 3-isopropylmalate/(R)-2-methylmalate dehydratase large subunit: STND_1137; 3-isopropylmalate/(R)-2-methylmalate dehydratase small subunit: STND_1136.
(4) D-erythro-3-Methylmalate <=> 2-Oxobutanoate. 2-Oxobutanoate + CO2 + NADH + H+ <=> D-erythro-3-Methylmalate + NAD+ (R00994, EC 1.1.1.85). Catalysed by 3-isopropylmalate dehydrogenase: STND_1139.

Further reactions
* Pyruvate => (S)-2-Acetolactate. (S)-2-Acetolactate + CO2 <=> 2 Pyruvate (R00226, EC 2.2.1.6). Catalysed by acetolactate synthase I/II/III large subunit: STND_0889, STND_1812; acetolactate synthase I/III small subunit: STND_1811.
* (S)-2-Acetolactate => (R)-Acetoin. (S)-2-Acetolactate <=> (R)-Acetoin + CO2 (R02948, EC 4.1.1.5). Catalysed by acetolactate decarboxylase: STND_0890.

The pathway described above: C5-Branched dibasic acid metabolism - Streptococcus thermophilus ND03
KEGG pathway stn00660
Class: Metabolism > Carbohydrate metabolism
